EMBL GEMs Staphylococcus lentus F1142: Exchange and demand reactions
Organism: Staphylococcus lentus F1142
145 reactions.

Boundary reactions, extracellular space, both ways: D-Glucose; H2O; 2',3'-Cyclic AMP; 2',3'-Cyclic CMP; 2',3'-Cyclic UMP; Meso-2,6-Diaminoheptanedioate; H+; 2 Hydroxymethyl phenol; 2-Phosphoglycolate; L-Leucine; L-Alanine; Chloride; L-Arabinose; L Arabinitol; 4-Aminobutanoate; Acetaldehyde; N-Acetyl-D-glucosamine; Choline; N-Acetylneuraminate; Phosphate; Riboflavin; Inosine; Ammonium; L-Malate; D-Alanyl-D-alanine; D-Alanine; Glycine; L-Serine; Allantoin; Cys-Gly; Maltose; N-Acetyl-D-glucosamine(anhydrous)N-Acetylmuramic acid; D Arabinose; Fe3+; Arbutin; L-Lysine; Ornithine; Potassium; L-Proline; Beta-Alanine; Cellobiose; Butanesulfonate; Calcium; 1,5-Diaminopentane; Catechol; Cellulose (n=6 repeating units); Citrate; Magnesium; Mn2+; Co2+; Zinc; Succinate; Formate; CO2; Cytosine; Cu2+; O2; L-Glutamate; Cytidine; Dihydroxyacetone; Deoxyribose; D-Serine; D-Galacturonate; Ethanolamine; Fe2+; D-Fructose; D-Galactonate; D-Glucosamine; D-Gluconate; D Gluconate; D-Glucarate; D-Glucuronate; Glycerol 3-phosphate; D-Glyceraldehyde; Glycine betaine; Glycerol; 4-Amino-4-deoxy-L-arabinose modified core oligosaccharide lipid A (G. metallireducens, variant 1); Guanine; Hydrogen sulfide; Hexanesulfonate; 4-Hydroxyphenylacetate; Hydroquinone; Hypoxanthine; Hexanoate (n-C6:0); Taurine; L-Isoleucine; Myo-Inositol; KDO(2)-lipid IV(A); Lactose; L-alanine-D-glutamate; L-Lactate; L-Lyxose; D-Malate; Maltoheptaose; D-Mannose; Two linked disacharide pentapeptide murein units (uncrosslinked, middle of chain); Two disacharide linked murein units, pentapeptide crosslinked tetrapeptide (A2pm->D-ala) (middle of chain); Two disacharide linked murein units, pentapeptide corsslinked tripeptide (A2pm->A2pm) (middle of chain); Three linked disacharide pentapeptide murein units (uncrosslinked, middle of chain); Three disacharide linked murein units (pentapeptide crosslinked tetrapeptide (A2pm->D-ala) tetrapeptide corsslinked tetrapeptide (A2pm->D-ala)) (middle of chain); Two disacharide linked murein units, tetrapeptide corsslinked tetrapeptide (A2pm->D-ala) (middle of chain); Three disacharide linked murein units (tetrapeptide crosslinked tetrapeptide (A2pm->D-ala) & tetrapeptide corsslinked tetrapeptide (A2pm->D-ala)) (middle of chain); Two linked disacharide pentapeptide and tetrapeptide murein units (uncrosslinked, middle of chain); Two linked disacharide tetrapeptide murein units (uncrosslinked, middle of chain); Two linked disacharide tetrapeptide and tripeptide murein units (uncrosslinked, middle of chain); Two linked disacharide pentapeptide and tripeptide murein units (uncrosslinked, middle of chain); Melibiose; L-Methionine; L Methionine S oxide; L methionine R oxide; D-Mannitol; Molybdate; Undecaprenyl-diphospho-N-acetylmuramoyl-(N-acetylglucosamine)-L-ala-D-glu-meso-2,6-diaminopimeloyl-D-ala-D-ala; Undecaprenyl diphosphate; Nitrite; Nitrate; Nitric oxide; Uridine; (R)-Pantothenate; Putrescine; Pyruvate; Sulfate; L-Valine; Raffinose; Spermidine; Urea; D-Ribose; L-Rhamnose; Salicin; D-Sorbitol; Sulfur; Sucrose; L-tartrate; Thiamin; Thymidine; Trimethylamine; Trimethylamine N-oxide; Trehalose; Undecaprenyl phosphate; Uracil; D-Xylose.
Boundary reactions, cytosol, leaves the system: Heme O; Molybdate; Molybdopterin cytosine dinucleotide; (2R,4S)-2-methyl-2,3,3,4-tetrahydroxytetrahydrofuran.